SGB_006 (petemeng/metagenomics-best-practices): bile acids 3-O-epimerization
Organism: an organism or community that the file does not name
4 reactions and 1 gene.

1. 3beta-hydroxycholanate 3-dehydrogenase (NAD+) forming isoLCA (rxn41954_c0), EC 1.1.1.391
   NAD + Isolithocholate <=> H+ + NADH + 3-Oxo-5beta-cholanate  (cytosol)
   Genes: SGB_006__k141_17250_7

2. 3beta-hydroxycholanate 3-dehydrogenase (NADP+) forming isoLCA (rxn42689_c0)
   NADP + Isolithocholate <=> H+ + NADPH + 3-Oxo-5beta-cholanate  (cytosol)
   Genes: SGB_006__k141_17250_7

3. 3beta-hydroxycholanate 3-dehydrogenase (NAD+) forming isoDCA (rxn42927_c0)
   NAD + 3beta,12alpha-dihydroxy-5beta-cholan-24-oate <=> H+ + NADH + (5beta,12alpha)-12-hydroxy-3-oxocholan-24-oate  (cytosol)
   Genes: SGB_006__k141_17250_7

4. 3beta-hydroxycholanate 3-dehydrogenase (NADP+) forming isoDCA (rxn48035_c0)
   NADP + 3beta,12alpha-dihydroxy-5beta-cholan-24-oate <=> H+ + NADPH + (5beta,12alpha)-12-hydroxy-3-oxocholan-24-oate  (cytosol)
   Genes: SGB_006__k141_17250_7